One subsystem of EMBL GEMs Bacillus atrophaeus SRCM101359, a genome-scale metabolic model of Bacillus atrophaeus SRCM101359: 22 reactions and 27 genes.
The model file names no subsystems; reactions are grouped by the subsystem or pathway that their identifiers have in BiGG, VMH, KEGG or MetaCyc, so a group may be only a fragment of its pathway.

1. Alpha amylase, EC 3.2.1.1
   Starch -> Dextrin  (extracellular space)
   Genes: WP_088117413.1

2. Aldehyde dehydrogenase  propanal  NAD
   H2O + NAD+ + Propanal -> 2 H+ + NADH + Propionate (n-C3:0)  (cytosol)
   Genes: AAHT65_RS17625 or WP_088116716.1 or AAHT65_RS05840

3. Aldehyde dehydrogenase  aminoacetaldehyde  NAD
   H2O + NAD+ + Aminoacetaldehyde -> Glycine + H+ + NADH  (cytosol)
   Genes: AAHT65_RS17625 or WP_088116716.1 or AAHT65_RS05840

4. Aldehyde dehydrogenase  hexanal  NAD, EC 1.2.1.3, 1.2.1.36, 1.2.1.48
   H2O + NAD+ + Hexanal -> 2 H+ + Hexanoate (n-C6:0) + NADH  (cytosol)
   Genes: AAHT65_RS17625 or WP_088116716.1 or AAHT65_RS05840

5. Arabinose reductase, EC 1.1.1.2, 1.1.1.21
   L-Arabinose + H+ + NADPH <-> NADP+ + L Arabinitol  (cytosol)
   Genes: WP_088117732.1 or WP_088117965.1

6. Beta glucosidase  cellobiose, EC 3.2.1.21, 3.2.1.74
   H2O + Cellobiose -> 2 D-Glucose  (extracellular space)
   Genes: WP_088118294.1

7. Beta glucosidase  methyl alpha D glucoside, EC 3.2.1.21
   H2O + Alpha Methyl D glucoside -> D-Glucose + Methanol  (extracellular space)
   Genes: WP_088118294.1

8. Beta glucosidase, EC 3.2.1.21
   H2O + Beta Methylglucoside -> D-Glucose + Methanol  (extracellular space)
   Genes: WP_088118294.1

9. FORAMD, EC 3.5.1.49
   H2O + Formamide -> Formate + Ammonium  (cytosol)

10. Galactarate dehydratase, EC 4.2.1.42
   D Galactarate -> H2O + 5 Dehydro 4 deoxy D glucarate  (cytosol)
   Genes: WP_088116422.1

11. 5 dehydro 4 deoxyglucarate aldolase, EC 4.1.2.20
   5 Dehydro 4 deoxy D glucarate -> Pyruvate + 2 Hydroxy 3 oxopropanoate  (cytosol)

12. 2 hydroxy 3 oxopropionate reductase  NAD, EC 1.1.1, 1.1.1.60
   (R)-Glycerate + NAD+ <-> H+ + NADH + 2 Hydroxy 3 oxopropanoate  (cytosol)
   Genes: WP_088117071.1

13. Glucarate dehydratase, EC 4.2.1.40
   D-Glucarate -> H2O + 5 Dehydro 4 deoxy D glucarate  (cytosol)
   Genes: WP_088116420.1

14. Glyoxalate carboligase, EC 4.1.1.47
   2 Glyoxylate + H+ -> CO2 + 2 Hydroxy 3 oxopropanoate  (cytosol)
   Genes: WP_088116536.1

15. Gluconokinase, EC 2.7.1.12
   ATP + D Gluconate -> 6-Phospho-D-gluconate + ADP + H+  (cytosol)
   Genes: WP_088118349.1

16. Inositol catabolic reactions  lumped
   ATP + 2-Inosose -> ADP + Dihydroxyacetone phosphate + 2 H+ + Malonate semialdehyde  (cytosol)
   Genes: WP_088118321.1 and WP_088118326.1 and iolD and WP_088118328.1 and iolB

17. Alpha N arabinofuranosidase
   3 H2O + Alpha L Arabinan -> 3 L-Arabinose  (extracellular space)
   Genes: WP_088117703.1 or WP_088117713.1

18. Methyl cis aconitase
   2-Methylcitrate <-> Methylisocitrate  (cytosol)
   Genes: WP_088118499.1

19. Maltodextrin glucosidase  dextrin
   2 H2O + Dextrin -> 2 D-Glucose  (cytosol)
   Genes: WP_088116440.1

20. Salicin 6 phosphate glucohydrolase, EC 3.2.1.86
   H2O + Salicin 6-phosphate -> D-Glucose 6-phosphate + 2 Hydroxymethyl phenol  (cytosol)
   Genes: licH or AAHT65_RS08830

21. Succinate dehydrogenase
   FADH2 [cytosol] + 2 H+ [extracellular space] + Menaquinone 7 [cytosol] -> FAD [cytosol] + 2 H+ [cytosol] + Menaquinol 7 [cytosol]
   Genes: sdhC and sdhA and sdhB

22. Tartrate decarboxylase, EC 4.1.1.73
   H+ + L-tartrate -> CO2 + (R)-Glycerate  (cytosol)
   Genes: WP_088118383.1

Subsystem: Carbohydrates and related molecules